A. balhimycina genome-scale model (Fxe/biomodels): Inositol phosphate metabolism
Organism: an organism or community that the file does not name
14 reactions and 6 genes.

1. inositol-phosphate phosphatase, EC 3.1.3.25
   MI1P -> MI + PI  (cytoplasm)
   Genes: Contig1610.orf2

2. inositol-phosphate phosphatase, EC 3.1.3.25
   MI4P -> MI + PI  (cytoplasm)
   Genes: Contig1610.orf2

3. inositol-phosphate phosphatase, EC 3.1.3.25
   MI1P -> MI + PI  (cytoplasm)
   Genes: Contig1742.orf6

4. inositol-phosphate phosphatase, EC 3.1.3.25
   MI4P -> MI + PI  (cytoplasm)
   Genes: Contig1742.orf6

5. inositol-phosphate phosphatase, EC 3.1.3.25
   MI1P -> MI + PI  (cytoplasm)
   Genes: Contig1753.orf6

6. inositol-phosphate phosphatase, EC 3.1.3.25
   MI4P -> MI + PI  (cytoplasm)
   Genes: Contig1753.orf6

7. inositol-phosphate phosphatase, EC 3.1.3.25
   MI1P -> MI + PI  (cytoplasm)
   Genes: Contig2134.orf1

8. inositol-phosphate phosphatase, EC 3.1.3.25
   MI4P -> MI + PI  (cytoplasm)
   Genes: Contig2134.orf1

9. inositol-3-phosphate synthase, EC 5.5.1.4
   G6P -> MI3P  (cytoplasm)
   Genes: Contig1954.orf6

10. inositol-phosphate phosphatase, EC 3.1.3.25
   MI3P -> MI + PI  (cytoplasm)
   Genes: Contig1610.orf2

11. inositol-phosphate phosphatase, EC 3.1.3.25
   MI3P -> MI + PI  (cytoplasm)
   Genes: Contig1742.orf6

12. inositol-phosphate phosphatase, EC 3.1.3.25
   MI3P -> MI + PI  (cytoplasm)
   Genes: Contig1753.orf6

13. inositol-phosphate phosphatase, EC 3.1.3.25
   MI3P -> MI + PI  (cytoplasm)
   Genes: Contig2134.orf1

14. inositol-3-phosphate synthase, EC 5.5.1.4
   G6P -> MI3P  (cytoplasm)
   Genes: Contig125.orf1